protein (wtscott31/megasphaera-mjr8396c-gem): L-lysine biosynthesis VI
Organism: an organism or community that the file does not name
7 reactions and 3 genes.

1. ATP:L-aspartate 4-phosphotransferase (rxn00337_c0), EC 2.7.2.4
   ATP + L-Aspartate <-> ADP + 4-Phospho-L-aspartate  (cytosol)

2. L-Aspartate-4-semialdehyde:NADP+ oxidoreductase (phosphorylating) (rxn01643_c0), EC 1.2.1.11
   Phosphate + NADP + L-Aspartate4-semialdehyde <-> H+ + NADPH + 4-Phospho-L-aspartate  (cytosol)
   Genes: WP_011742678.1

3. L-Aspartate-4-semialdehyde hydro-lyase (adding pyruvate and cyclizing) (rxn01644_c0), EC 4.3.3.7
   Pyruvate + L-Aspartate4-semialdehyde -> H2O + H+ + (2S,4S)-4-Hydroxy-2,3,4,5-tetrahydrodipicolinate  (cytosol)
   Genes: WP_038444956.1

4. 2,3,4,5-Tetrahydrodipicolinate:NAD+ oxidoreductase (rxn02928_c0), EC 1.17.1.8
   H+ + NADH + (2S,4S)-4-Hydroxy-2,3,4,5-tetrahydrodipicolinate -> H2O + NAD + tetrahydrodipicolinate  (cytosol)
   Genes: WP_003806709.1

5. 2,3,4,5-Tetrahydrodipicolinate:NADP+ oxidoreductase (rxn02929_c0), EC 1.17.1.8
   H+ + NADPH + (2S,4S)-4-Hydroxy-2,3,4,5-tetrahydrodipicolinate -> H2O + NADP + tetrahydrodipicolinate  (cytosol)
   Genes: WP_003806709.1

6. LL-2,6-Diaminoheptanedioate 2-epimerase (rxn01974_c0), EC 5.1.1.7
   LL-2,6-Diaminopimelate <-> meso-2,6-Diaminopimelate  (cytosol)

7. meso-2,6-diaminoheptanedioate carboxy-lyase (L-lysine-forming) (rxn00313_c0), EC 4.1.1.20
   H+ + meso-2,6-Diaminopimelate -> CO2 + L-Lysine  (cytosol)

Genes: WP_011742678.1, WP_038444956.1, WP_003806709.1